Reactions with no subsystem in Komagataella phaffii GS115 (part 114 of 115)
Subsystem of modelPP_Insulin (edkerk/pcSecYeastSpecies), a genome-scale metabolic model of Komagataella phaffii GS115. It holds 18082 reactions and 849 genes.

18031. r_PAS_chr4_0185_peptide_translation
   1454 H2O + 727 ATP + 727 GTP + 6 L-Tyrosyl-tRNA(Tyr) + 29 L-Alanyl-tRNA(Ala) + 22 L-Arginyl-tRNA(Arg) + 13 L-Asparaginyl-tRNA(Asn) + 8 L-Glutaminyl-tRNA(Gln) + 39 Glycyl-tRNA(Gly) + 3 L-Histidyl-tRNA(His) + 7 L-Isoleucyl-tRNA(Ile) + 12 L-Leucyl-tRNA(Leu) + 31 L-Lysine-tRNA (Lys) + 6 L-Methionyl-tRNA (Met) + 14 L-Phenylalanyl-tRNA(Phe) + 13 L-Prolyl-tRNA(Pro) + 64 L-Seryl-tRNA(Ser) + 12 L-Threonyl-tRNA(Thr) + 2 L-Tryptophanyl-tRNA(Trp) + 14 L-Valyl-tRNA(Val) + 18 L-Aspartyl-tRNA(Asp) + 50 L-Glutamyl-tRNA(Glu) → 1454 H+ + 1454 Phosphate + 727 ADP + 727 GDP + 6 tRNA(Tyr) + 29 tRNA(Ala) + 22 tRNA(Arg) + 13 tRNA(Asn) + 8 tRNA(Gln) + 39 tRNA(Gly) + 3 tRNA(His) + 7 tRNA(Ile) + 12 tRNA(Leu) + 31 tRNA(Lys) + 6 tRNA(Met) + 14 tRNA(Phe) + 13 tRNA(Pro) + 64 tRNA(Ser) + 12 tRNA(Thr) + 2 tRNA(Trp) + 14 tRNA(Val) + 18 tRNA(Asp) + 50 tRNA (Glu) + PAS_chr4_0185_peptide  (cytoplasm)

18032. r_PAS_chr4_0201_peptide_translation
   2154 H2O + 1077 ATP + 1077 GTP + 21 L-Tyrosyl-tRNA(Tyr) + 40 L-Alanyl-tRNA(Ala) + 41 L-Arginyl-tRNA(Arg) + 28 L-Asparaginyl-tRNA(Asn) + 7 L-Cysteinyl-tRNA(Cys) + 21 L-Glutaminyl-tRNA(Gln) + 73 Glycyl-tRNA(Gly) + 7 L-Histidyl-tRNA(His) + 28 L-Isoleucyl-tRNA(Ile) + 35 L-Leucyl-tRNA(Leu) + 28 L-Lysine-tRNA (Lys) + 14 L-Methionyl-tRNA (Met) + 19 L-Phenylalanyl-tRNA(Phe) + 25 L-Prolyl-tRNA(Pro) + 26 L-Seryl-tRNA(Ser) + 27 L-Threonyl-tRNA(Thr) + 6 L-Tryptophanyl-tRNA(Trp) + 31 L-Valyl-tRNA(Val) + 35 L-Aspartyl-tRNA(Asp) + 26 L-Glutamyl-tRNA(Glu) → 2154 H+ + 2154 Phosphate + 1077 ADP + 1077 GDP + 21 tRNA(Tyr) + 40 tRNA(Ala) + 41 tRNA(Arg) + 28 tRNA(Asn) + 7 tRNA(Cys) + 21 tRNA(Gln) + 73 tRNA(Gly) + 7 tRNA(His) + 28 tRNA(Ile) + 35 tRNA(Leu) + 28 tRNA(Lys) + 14 tRNA(Met) + 19 tRNA(Phe) + 25 tRNA(Pro) + 26 tRNA(Ser) + 27 tRNA(Thr) + 6 tRNA(Trp) + 31 tRNA(Val) + 35 tRNA(Asp) + 26 tRNA (Glu) + PAS_chr4_0201_peptide  (cytoplasm)

18033. r_PAS_chr4_0208_peptide_translation
   802 H2O + 401 ATP + 401 GTP + 8 L-Tyrosyl-tRNA(Tyr) + 19 L-Alanyl-tRNA(Ala) + 19 L-Arginyl-tRNA(Arg) + 6 L-Asparaginyl-tRNA(Asn) + L-Cysteinyl-tRNA(Cys) + 5 L-Glutaminyl-tRNA(Gln) + 15 Glycyl-tRNA(Gly) + 5 L-Histidyl-tRNA(His) + 6 L-Isoleucyl-tRNA(Ile) + 17 L-Leucyl-tRNA(Leu) + 23 L-Lysine-tRNA (Lys) + 4 L-Methionyl-tRNA (Met) + 10 L-Phenylalanyl-tRNA(Phe) + 7 L-Prolyl-tRNA(Pro) + 10 L-Seryl-tRNA(Ser) + 8 L-Threonyl-tRNA(Thr) + L-Tryptophanyl-tRNA(Trp) + 16 L-Valyl-tRNA(Val) + 5 L-Aspartyl-tRNA(Asp) + 15 L-Glutamyl-tRNA(Glu) → 802 H+ + 802 Phosphate + 401 ADP + 401 GDP + 8 tRNA(Tyr) + 19 tRNA(Ala) + 19 tRNA(Arg) + 6 tRNA(Asn) + tRNA(Cys) + 5 tRNA(Gln) + 15 tRNA(Gly) + 5 tRNA(His) + 6 tRNA(Ile) + 17 tRNA(Leu) + 23 tRNA(Lys) + 4 tRNA(Met) + 10 tRNA(Phe) + 7 tRNA(Pro) + 10 tRNA(Ser) + 8 tRNA(Thr) + tRNA(Trp) + 16 tRNA(Val) + 5 tRNA(Asp) + 15 tRNA (Glu) + PAS_chr4_0208_peptide  (cytoplasm)

18034. r_PAS_chr4_0211_peptide_translation
   758 H2O + 379 ATP + 379 GTP + 3 L-Tyrosyl-tRNA(Tyr) + 8 L-Alanyl-tRNA(Ala) + 10 L-Arginyl-tRNA(Arg) + 4 L-Asparaginyl-tRNA(Asn) + 8 L-Glutaminyl-tRNA(Gln) + 7 Glycyl-tRNA(Gly) + 3 L-Histidyl-tRNA(His) + 15 L-Isoleucyl-tRNA(Ile) + 20 L-Leucyl-tRNA(Leu) + 20 L-Lysine-tRNA (Lys) + 2 L-Methionyl-tRNA (Met) + 9 L-Phenylalanyl-tRNA(Phe) + 12 L-Prolyl-tRNA(Pro) + 12 L-Seryl-tRNA(Ser) + 11 L-Threonyl-tRNA(Thr) + 19 L-Valyl-tRNA(Val) + 10 L-Aspartyl-tRNA(Asp) + 16 L-Glutamyl-tRNA(Glu) → 758 H+ + 758 Phosphate + 379 ADP + 379 GDP + 3 tRNA(Tyr) + 8 tRNA(Ala) + 10 tRNA(Arg) + 4 tRNA(Asn) + 8 tRNA(Gln) + 7 tRNA(Gly) + 3 tRNA(His) + 15 tRNA(Ile) + 20 tRNA(Leu) + 20 tRNA(Lys) + 2 tRNA(Met) + 9 tRNA(Phe) + 12 tRNA(Pro) + 12 tRNA(Ser) + 11 tRNA(Thr) + 19 tRNA(Val) + 10 tRNA(Asp) + 16 tRNA (Glu) + PAS_chr4_0211_peptide  (cytoplasm)

18035. r_PAS_chr4_0231_peptide_translation
   3070 H2O + 1535 ATP + 1535 GTP + 14 L-Tyrosyl-tRNA(Tyr) + 53 L-Alanyl-tRNA(Ala) + 38 L-Arginyl-tRNA(Arg) + 28 L-Asparaginyl-tRNA(Asn) + 6 L-Cysteinyl-tRNA(Cys) + 43 L-Glutaminyl-tRNA(Gln) + 36 Glycyl-tRNA(Gly) + 15 L-Histidyl-tRNA(His) + 46 L-Isoleucyl-tRNA(Ile) + 82 L-Leucyl-tRNA(Leu) + 83 L-Lysine-tRNA (Lys) + 15 L-Methionyl-tRNA (Met) + 29 L-Phenylalanyl-tRNA(Phe) + 28 L-Prolyl-tRNA(Pro) + 51 L-Seryl-tRNA(Ser) + 36 L-Threonyl-tRNA(Thr) + 4 L-Tryptophanyl-tRNA(Trp) + 31 L-Valyl-tRNA(Val) + 55 L-Aspartyl-tRNA(Asp) + 74 L-Glutamyl-tRNA(Glu) → 3070 H+ + 3070 Phosphate + 1535 ADP + 1535 GDP + 14 tRNA(Tyr) + 53 tRNA(Ala) + 38 tRNA(Arg) + 28 tRNA(Asn) + 6 tRNA(Cys) + 43 tRNA(Gln) + 36 tRNA(Gly) + 15 tRNA(His) + 46 tRNA(Ile) + 82 tRNA(Leu) + 83 tRNA(Lys) + 15 tRNA(Met) + 29 tRNA(Phe) + 28 tRNA(Pro) + 51 tRNA(Ser) + 36 tRNA(Thr) + 4 tRNA(Trp) + 31 tRNA(Val) + 55 tRNA(Asp) + 74 tRNA (Glu) + PAS_chr4_0231_peptide  (cytoplasm)

18036. r_PAS_chr4_0246_peptide_translation
   1134 H2O + 567 ATP + 567 GTP + 6 L-Tyrosyl-tRNA(Tyr) + 18 L-Alanyl-tRNA(Ala) + 21 L-Arginyl-tRNA(Arg) + 9 L-Asparaginyl-tRNA(Asn) + 8 L-Glutaminyl-tRNA(Gln) + 23 Glycyl-tRNA(Gly) + 9 L-Histidyl-tRNA(His) + 18 L-Isoleucyl-tRNA(Ile) + 26 L-Leucyl-tRNA(Leu) + 25 L-Lysine-tRNA (Lys) + 6 L-Methionyl-tRNA (Met) + 11 L-Phenylalanyl-tRNA(Phe) + 13 L-Prolyl-tRNA(Pro) + 9 L-Seryl-tRNA(Ser) + 13 L-Threonyl-tRNA(Thr) + L-Tryptophanyl-tRNA(Trp) + 26 L-Valyl-tRNA(Val) + 20 L-Aspartyl-tRNA(Asp) + 21 L-Glutamyl-tRNA(Glu) → 1134 H+ + 1134 Phosphate + 567 ADP + 567 GDP + 6 tRNA(Tyr) + 18 tRNA(Ala) + 21 tRNA(Arg) + 9 tRNA(Asn) + 8 tRNA(Gln) + 23 tRNA(Gly) + 9 tRNA(His) + 18 tRNA(Ile) + 26 tRNA(Leu) + 25 tRNA(Lys) + 6 tRNA(Met) + 11 tRNA(Phe) + 13 tRNA(Pro) + 9 tRNA(Ser) + 13 tRNA(Thr) + tRNA(Trp) + 26 tRNA(Val) + 20 tRNA(Asp) + 21 tRNA (Glu) + PAS_chr4_0246_peptide  (cytoplasm)

18037. r_PAS_chr4_0258_peptide_translation
   1338 H2O + 669 ATP + 669 GTP + 7 L-Tyrosyl-tRNA(Tyr) + 16 L-Alanyl-tRNA(Ala) + 9 L-Arginyl-tRNA(Arg) + 17 L-Asparaginyl-tRNA(Asn) + 2 L-Cysteinyl-tRNA(Cys) + 10 L-Glutaminyl-tRNA(Gln) + 12 Glycyl-tRNA(Gly) + 14 L-Histidyl-tRNA(His) + 25 L-Isoleucyl-tRNA(Ile) + 38 L-Leucyl-tRNA(Leu) + 39 L-Lysine-tRNA (Lys) + 7 L-Methionyl-tRNA (Met) + 12 L-Phenylalanyl-tRNA(Phe) + 15 L-Prolyl-tRNA(Pro) + 30 L-Seryl-tRNA(Ser) + 22 L-Threonyl-tRNA(Thr) + 2 L-Tryptophanyl-tRNA(Trp) + 21 L-Valyl-tRNA(Val) + 15 L-Aspartyl-tRNA(Asp) + 21 L-Glutamyl-tRNA(Glu) → 1338 H+ + 1338 Phosphate + 669 ADP + 669 GDP + 7 tRNA(Tyr) + 16 tRNA(Ala) + 9 tRNA(Arg) + 17 tRNA(Asn) + 2 tRNA(Cys) + 10 tRNA(Gln) + 12 tRNA(Gly) + 14 tRNA(His) + 25 tRNA(Ile) + 38 tRNA(Leu) + 39 tRNA(Lys) + 7 tRNA(Met) + 12 tRNA(Phe) + 15 tRNA(Pro) + 30 tRNA(Ser) + 22 tRNA(Thr) + 2 tRNA(Trp) + 21 tRNA(Val) + 15 tRNA(Asp) + 21 tRNA (Glu) + PAS_chr4_0258_peptide  (cytoplasm)

18038. r_PAS_chr4_0267_peptide_translation
   514 H2O + 257 ATP + 257 GTP + 5 L-Tyrosyl-tRNA(Tyr) + 4 L-Alanyl-tRNA(Ala) + 12 L-Arginyl-tRNA(Arg) + 5 L-Asparaginyl-tRNA(Asn) + 6 L-Glutaminyl-tRNA(Gln) + 8 Glycyl-tRNA(Gly) + 2 L-Histidyl-tRNA(His) + 9 L-Isoleucyl-tRNA(Ile) + 8 L-Leucyl-tRNA(Leu) + 15 L-Lysine-tRNA (Lys) + 3 L-Methionyl-tRNA (Met) + L-Phenylalanyl-tRNA(Phe) + 5 L-Prolyl-tRNA(Pro) + 18 L-Seryl-tRNA(Ser) + 3 L-Threonyl-tRNA(Thr) + 12 L-Valyl-tRNA(Val) + 5 L-Aspartyl-tRNA(Asp) + 7 L-Glutamyl-tRNA(Glu) → 514 H+ + 514 Phosphate + 257 ADP + 257 GDP + 5 tRNA(Tyr) + 4 tRNA(Ala) + 12 tRNA(Arg) + 5 tRNA(Asn) + 6 tRNA(Gln) + 8 tRNA(Gly) + 2 tRNA(His) + 9 tRNA(Ile) + 8 tRNA(Leu) + 15 tRNA(Lys) + 3 tRNA(Met) + tRNA(Phe) + 5 tRNA(Pro) + 18 tRNA(Ser) + 3 tRNA(Thr) + 12 tRNA(Val) + 5 tRNA(Asp) + 7 tRNA (Glu) + PAS_chr4_0267_peptide  (cytoplasm)

18039. r_PAS_chr4_0278_peptide_translation
   2090 H2O + 1045 ATP + 1045 GTP + 14 L-Tyrosyl-tRNA(Tyr) + 58 L-Alanyl-tRNA(Ala) + 21 L-Arginyl-tRNA(Arg) + 14 L-Asparaginyl-tRNA(Asn) + 14 L-Glutaminyl-tRNA(Gln) + 20 Glycyl-tRNA(Gly) + 7 L-Histidyl-tRNA(His) + 21 L-Isoleucyl-tRNA(Ile) + 56 L-Leucyl-tRNA(Leu) + 73 L-Lysine-tRNA (Lys) + 8 L-Methionyl-tRNA (Met) + 9 L-Phenylalanyl-tRNA(Phe) + 10 L-Prolyl-tRNA(Pro) + 41 L-Seryl-tRNA(Ser) + 27 L-Threonyl-tRNA(Thr) + 2 L-Tryptophanyl-tRNA(Trp) + 34 L-Valyl-tRNA(Val) + 40 L-Aspartyl-tRNA(Asp) + 53 L-Glutamyl-tRNA(Glu) → 2090 H+ + 2090 Phosphate + 1045 ADP + 1045 GDP + 14 tRNA(Tyr) + 58 tRNA(Ala) + 21 tRNA(Arg) + 14 tRNA(Asn) + 14 tRNA(Gln) + 20 tRNA(Gly) + 7 tRNA(His) + 21 tRNA(Ile) + 56 tRNA(Leu) + 73 tRNA(Lys) + 8 tRNA(Met) + 9 tRNA(Phe) + 10 tRNA(Pro) + 41 tRNA(Ser) + 27 tRNA(Thr) + 2 tRNA(Trp) + 34 tRNA(Val) + 40 tRNA(Asp) + 53 tRNA (Glu) + PAS_chr4_0278_peptide  (cytoplasm)

18040. r_PAS_chr4_0292_peptide_translation
   546 H2O + 273 ATP + 273 GTP + 4 L-Tyrosyl-tRNA(Tyr) + 13 L-Alanyl-tRNA(Ala) + 13 L-Arginyl-tRNA(Arg) + 3 L-Asparaginyl-tRNA(Asn) + 7 L-Glutaminyl-tRNA(Gln) + 9 Glycyl-tRNA(Gly) + 3 L-Histidyl-tRNA(His) + 7 L-Isoleucyl-tRNA(Ile) + 7 L-Leucyl-tRNA(Leu) + 19 L-Lysine-tRNA (Lys) + 2 L-Methionyl-tRNA (Met) + 8 L-Phenylalanyl-tRNA(Phe) + 4 L-Prolyl-tRNA(Pro) + 8 L-Seryl-tRNA(Ser) + 5 L-Threonyl-tRNA(Thr) + 10 L-Valyl-tRNA(Val) + 7 L-Aspartyl-tRNA(Asp) + 7 L-Glutamyl-tRNA(Glu) → 546 H+ + 546 Phosphate + 273 ADP + 273 GDP + 4 tRNA(Tyr) + 13 tRNA(Ala) + 13 tRNA(Arg) + 3 tRNA(Asn) + 7 tRNA(Gln) + 9 tRNA(Gly) + 3 tRNA(His) + 7 tRNA(Ile) + 7 tRNA(Leu) + 19 tRNA(Lys) + 2 tRNA(Met) + 8 tRNA(Phe) + 4 tRNA(Pro) + 8 tRNA(Ser) + 5 tRNA(Thr) + 10 tRNA(Val) + 7 tRNA(Asp) + 7 tRNA (Glu) + PAS_chr4_0292_peptide  (cytoplasm)

18041. r_PAS_chr4_0299_peptide_translation
   498 H2O + 249 ATP + 249 GTP + 2 L-Tyrosyl-tRNA(Tyr) + 7 L-Alanyl-tRNA(Ala) + 5 L-Arginyl-tRNA(Arg) + 8 L-Asparaginyl-tRNA(Asn) + 5 L-Glutaminyl-tRNA(Gln) + Glycyl-tRNA(Gly) + L-Histidyl-tRNA(His) + 4 L-Isoleucyl-tRNA(Ile) + 12 L-Leucyl-tRNA(Leu) + 14 L-Lysine-tRNA (Lys) + 3 L-Methionyl-tRNA (Met) + 5 L-Phenylalanyl-tRNA(Phe) + 3 L-Prolyl-tRNA(Pro) + 7 L-Seryl-tRNA(Ser) + 11 L-Threonyl-tRNA(Thr) + 3 L-Tryptophanyl-tRNA(Trp) + 4 L-Valyl-tRNA(Val) + 14 L-Aspartyl-tRNA(Asp) + 15 L-Glutamyl-tRNA(Glu) → 498 H+ + 498 Phosphate + 249 ADP + 249 GDP + 2 tRNA(Tyr) + 7 tRNA(Ala) + 5 tRNA(Arg) + 8 tRNA(Asn) + 5 tRNA(Gln) + tRNA(Gly) + tRNA(His) + 4 tRNA(Ile) + 12 tRNA(Leu) + 14 tRNA(Lys) + 3 tRNA(Met) + 5 tRNA(Phe) + 3 tRNA(Pro) + 7 tRNA(Ser) + 11 tRNA(Thr) + 3 tRNA(Trp) + 4 tRNA(Val) + 14 tRNA(Asp) + 15 tRNA (Glu) + PAS_chr4_0299_peptide  (cytoplasm)

18042. r_PAS_chr4_0348_peptide_translation
   586 H2O + 293 ATP + 293 GTP + L-Tyrosyl-tRNA(Tyr) + 10 L-Alanyl-tRNA(Ala) + 12 L-Arginyl-tRNA(Arg) + 8 L-Asparaginyl-tRNA(Asn) + 2 L-Cysteinyl-tRNA(Cys) + 3 L-Glutaminyl-tRNA(Gln) + 16 Glycyl-tRNA(Gly) + 2 L-Histidyl-tRNA(His) + 6 L-Isoleucyl-tRNA(Ile) + 13 L-Leucyl-tRNA(Leu) + 21 L-Lysine-tRNA (Lys) + 2 L-Methionyl-tRNA (Met) + 6 L-Phenylalanyl-tRNA(Phe) + 6 L-Prolyl-tRNA(Pro) + 11 L-Seryl-tRNA(Ser) + 2 L-Threonyl-tRNA(Thr) + 2 L-Tryptophanyl-tRNA(Trp) + 13 L-Valyl-tRNA(Val) + 5 L-Aspartyl-tRNA(Asp) + 5 L-Glutamyl-tRNA(Glu) → 586 H+ + 586 Phosphate + 293 ADP + 293 GDP + tRNA(Tyr) + 10 tRNA(Ala) + 12 tRNA(Arg) + 8 tRNA(Asn) + 2 tRNA(Cys) + 3 tRNA(Gln) + 16 tRNA(Gly) + 2 tRNA(His) + 6 tRNA(Ile) + 13 tRNA(Leu) + 21 tRNA(Lys) + 2 tRNA(Met) + 6 tRNA(Phe) + 6 tRNA(Pro) + 11 tRNA(Ser) + 2 tRNA(Thr) + 2 tRNA(Trp) + 13 tRNA(Val) + 5 tRNA(Asp) + 5 tRNA (Glu) + PAS_chr4_0348_peptide  (cytoplasm)

18043. r_PAS_chr4_0374_peptide_translation
   242 H2O + 121 ATP + 121 GTP + L-Tyrosyl-tRNA(Tyr) + 6 L-Alanyl-tRNA(Ala) + 6 L-Arginyl-tRNA(Arg) + 8 L-Asparaginyl-tRNA(Asn) + 2 L-Glutaminyl-tRNA(Gln) + 2 Glycyl-tRNA(Gly) + 3 L-Histidyl-tRNA(His) + 2 L-Isoleucyl-tRNA(Ile) + 3 L-Leucyl-tRNA(Leu) + 11 L-Lysine-tRNA (Lys) + 2 L-Methionyl-tRNA (Met) + 3 L-Phenylalanyl-tRNA(Phe) + L-Prolyl-tRNA(Pro) + 4 L-Seryl-tRNA(Ser) + 2 L-Threonyl-tRNA(Thr) + 2 L-Valyl-tRNA(Val) + 2 L-Aspartyl-tRNA(Asp) → 242 H+ + 242 Phosphate + 121 ADP + 121 GDP + tRNA(Tyr) + 6 tRNA(Ala) + 6 tRNA(Arg) + 8 tRNA(Asn) + 2 tRNA(Gln) + 2 tRNA(Gly) + 3 tRNA(His) + 2 tRNA(Ile) + 3 tRNA(Leu) + 11 tRNA(Lys) + 2 tRNA(Met) + 3 tRNA(Phe) + tRNA(Pro) + 4 tRNA(Ser) + 2 tRNA(Thr) + 2 tRNA(Val) + 2 tRNA(Asp) + PAS_chr4_0374_peptide  (cytoplasm)

18044. r_PAS_chr4_0394_peptide_translation
   2398 H2O + 1199 ATP + 1199 GTP + 13 L-Tyrosyl-tRNA(Tyr) + 37 L-Alanyl-tRNA(Ala) + 34 L-Arginyl-tRNA(Arg) + 50 L-Asparaginyl-tRNA(Asn) + 3 L-Cysteinyl-tRNA(Cys) + 39 L-Glutaminyl-tRNA(Gln) + 29 Glycyl-tRNA(Gly) + 15 L-Histidyl-tRNA(His) + 30 L-Isoleucyl-tRNA(Ile) + 53 L-Leucyl-tRNA(Leu) + 23 L-Lysine-tRNA (Lys) + 15 L-Methionyl-tRNA (Met) + 31 L-Phenylalanyl-tRNA(Phe) + 32 L-Prolyl-tRNA(Pro) + 59 L-Seryl-tRNA(Ser) + 49 L-Threonyl-tRNA(Thr) + 7 L-Tryptophanyl-tRNA(Trp) + 33 L-Valyl-tRNA(Val) + 21 L-Aspartyl-tRNA(Asp) + 26 L-Glutamyl-tRNA(Glu) → 2398 H+ + 2398 Phosphate + 1199 ADP + 1199 GDP + 13 tRNA(Tyr) + 37 tRNA(Ala) + 34 tRNA(Arg) + 50 tRNA(Asn) + 3 tRNA(Cys) + 39 tRNA(Gln) + 29 tRNA(Gly) + 15 tRNA(His) + 30 tRNA(Ile) + 53 tRNA(Leu) + 23 tRNA(Lys) + 15 tRNA(Met) + 31 tRNA(Phe) + 32 tRNA(Pro) + 59 tRNA(Ser) + 49 tRNA(Thr) + 7 tRNA(Trp) + 33 tRNA(Val) + 21 tRNA(Asp) + 26 tRNA (Glu) + PAS_chr4_0394_peptide  (cytoplasm)

18045. r_PAS_chr4_0402_peptide_translation
   1034 H2O + 517 ATP + 517 GTP + 14 L-Tyrosyl-tRNA(Tyr) + 10 L-Alanyl-tRNA(Ala) + 11 L-Arginyl-tRNA(Arg) + 9 L-Asparaginyl-tRNA(Asn) + 6 L-Cysteinyl-tRNA(Cys) + 12 L-Glutaminyl-tRNA(Gln) + 15 Glycyl-tRNA(Gly) + 6 L-Histidyl-tRNA(His) + 21 L-Isoleucyl-tRNA(Ile) + 23 L-Leucyl-tRNA(Leu) + 12 L-Lysine-tRNA (Lys) + 11 L-Methionyl-tRNA (Met) + 15 L-Phenylalanyl-tRNA(Phe) + 13 L-Prolyl-tRNA(Pro) + 19 L-Seryl-tRNA(Ser) + 11 L-Threonyl-tRNA(Thr) + 2 L-Tryptophanyl-tRNA(Trp) + 11 L-Valyl-tRNA(Val) + 13 L-Aspartyl-tRNA(Asp) + 24 L-Glutamyl-tRNA(Glu) → 1034 H+ + 1034 Phosphate + 517 ADP + 517 GDP + 14 tRNA(Tyr) + 10 tRNA(Ala) + 11 tRNA(Arg) + 9 tRNA(Asn) + 6 tRNA(Cys) + 12 tRNA(Gln) + 15 tRNA(Gly) + 6 tRNA(His) + 21 tRNA(Ile) + 23 tRNA(Leu) + 12 tRNA(Lys) + 11 tRNA(Met) + 15 tRNA(Phe) + 13 tRNA(Pro) + 19 tRNA(Ser) + 11 tRNA(Thr) + 2 tRNA(Trp) + 11 tRNA(Val) + 13 tRNA(Asp) + 24 tRNA (Glu) + PAS_chr4_0402_peptide  (cytoplasm)

18046. r_PAS_chr4_0412_peptide_translation
   430 H2O + 215 ATP + 215 GTP + 2 L-Tyrosyl-tRNA(Tyr) + 22 L-Alanyl-tRNA(Ala) + 3 L-Asparaginyl-tRNA(Asn) + 6 Glycyl-tRNA(Gly) + 5 L-Isoleucyl-tRNA(Ile) + 11 L-Leucyl-tRNA(Leu) + 8 L-Lysine-tRNA (Lys) + 3 L-Methionyl-tRNA (Met) + 5 L-Phenylalanyl-tRNA(Phe) + L-Prolyl-tRNA(Pro) + 11 L-Seryl-tRNA(Ser) + 4 L-Threonyl-tRNA(Thr) + 2 L-Valyl-tRNA(Val) + 12 L-Aspartyl-tRNA(Asp) + 12 L-Glutamyl-tRNA(Glu) → 430 H+ + 430 Phosphate + 215 ADP + 215 GDP + 2 tRNA(Tyr) + 22 tRNA(Ala) + 3 tRNA(Asn) + 6 tRNA(Gly) + 5 tRNA(Ile) + 11 tRNA(Leu) + 8 tRNA(Lys) + 3 tRNA(Met) + 5 tRNA(Phe) + tRNA(Pro) + 11 tRNA(Ser) + 4 tRNA(Thr) + 2 tRNA(Val) + 12 tRNA(Asp) + 12 tRNA (Glu) + PAS_chr4_0412_peptide  (cytoplasm)

18047. r_PAS_chr4_0413_peptide_translation
   794 H2O + 397 ATP + 397 GTP + 3 L-Tyrosyl-tRNA(Tyr) + 27 L-Alanyl-tRNA(Ala) + 22 L-Arginyl-tRNA(Arg) + 10 L-Asparaginyl-tRNA(Asn) + L-Cysteinyl-tRNA(Cys) + 9 L-Glutaminyl-tRNA(Gln) + 9 Glycyl-tRNA(Gly) + 4 L-Histidyl-tRNA(His) + 6 L-Isoleucyl-tRNA(Ile) + 15 L-Leucyl-tRNA(Leu) + 21 L-Lysine-tRNA (Lys) + 2 L-Methionyl-tRNA (Met) + 6 L-Phenylalanyl-tRNA(Phe) + 9 L-Prolyl-tRNA(Pro) + 8 L-Seryl-tRNA(Ser) + 7 L-Threonyl-tRNA(Thr) + L-Tryptophanyl-tRNA(Trp) + 18 L-Valyl-tRNA(Val) + 5 L-Aspartyl-tRNA(Asp) + 15 L-Glutamyl-tRNA(Glu) → 794 H+ + 794 Phosphate + 397 ADP + 397 GDP + 3 tRNA(Tyr) + 27 tRNA(Ala) + 22 tRNA(Arg) + 10 tRNA(Asn) + tRNA(Cys) + 9 tRNA(Gln) + 9 tRNA(Gly) + 4 tRNA(His) + 6 tRNA(Ile) + 15 tRNA(Leu) + 21 tRNA(Lys) + 2 tRNA(Met) + 6 tRNA(Phe) + 9 tRNA(Pro) + 8 tRNA(Ser) + 7 tRNA(Thr) + tRNA(Trp) + 18 tRNA(Val) + 5 tRNA(Asp) + 15 tRNA (Glu) + PAS_chr4_0413_peptide  (cytoplasm)

18048. r_PAS_chr4_0414_peptide_translation
   594 H2O + 297 ATP + 297 GTP + 5 L-Tyrosyl-tRNA(Tyr) + 12 L-Alanyl-tRNA(Ala) + 10 L-Arginyl-tRNA(Arg) + 3 L-Asparaginyl-tRNA(Asn) + 10 L-Glutaminyl-tRNA(Gln) + 12 Glycyl-tRNA(Gly) + 3 L-Histidyl-tRNA(His) + 10 L-Isoleucyl-tRNA(Ile) + 12 L-Leucyl-tRNA(Leu) + 18 L-Lysine-tRNA (Lys) + 2 L-Methionyl-tRNA (Met) + 6 L-Phenylalanyl-tRNA(Phe) + 4 L-Prolyl-tRNA(Pro) + 11 L-Seryl-tRNA(Ser) + 7 L-Threonyl-tRNA(Thr) + 12 L-Valyl-tRNA(Val) + 5 L-Aspartyl-tRNA(Asp) + 6 L-Glutamyl-tRNA(Glu) → 594 H+ + 594 Phosphate + 297 ADP + 297 GDP + 5 tRNA(Tyr) + 12 tRNA(Ala) + 10 tRNA(Arg) + 3 tRNA(Asn) + 10 tRNA(Gln) + 12 tRNA(Gly) + 3 tRNA(His) + 10 tRNA(Ile) + 12 tRNA(Leu) + 18 tRNA(Lys) + 2 tRNA(Met) + 6 tRNA(Phe) + 4 tRNA(Pro) + 11 tRNA(Ser) + 7 tRNA(Thr) + 12 tRNA(Val) + 5 tRNA(Asp) + 6 tRNA (Glu) + PAS_chr4_0414_peptide  (cytoplasm)

18049. r_PAS_chr4_0423_peptide_translation
   2082 H2O + 1041 ATP + 1041 GTP + 12 L-Tyrosyl-tRNA(Tyr) + 34 L-Alanyl-tRNA(Ala) + 37 L-Arginyl-tRNA(Arg) + 22 L-Asparaginyl-tRNA(Asn) + 6 L-Cysteinyl-tRNA(Cys) + 21 L-Glutaminyl-tRNA(Gln) + 28 Glycyl-tRNA(Gly) + 13 L-Histidyl-tRNA(His) + 30 L-Isoleucyl-tRNA(Ile) + 45 L-Leucyl-tRNA(Leu) + 53 L-Lysine-tRNA (Lys) + 6 L-Methionyl-tRNA (Met) + 16 L-Phenylalanyl-tRNA(Phe) + 21 L-Prolyl-tRNA(Pro) + 25 L-Seryl-tRNA(Ser) + 31 L-Threonyl-tRNA(Thr) + 7 L-Tryptophanyl-tRNA(Trp) + 34 L-Valyl-tRNA(Val) + 34 L-Aspartyl-tRNA(Asp) + 45 L-Glutamyl-tRNA(Glu) → 2082 H+ + 2082 Phosphate + 1041 ADP + 1041 GDP + 12 tRNA(Tyr) + 34 tRNA(Ala) + 37 tRNA(Arg) + 22 tRNA(Asn) + 6 tRNA(Cys) + 21 tRNA(Gln) + 28 tRNA(Gly) + 13 tRNA(His) + 30 tRNA(Ile) + 45 tRNA(Leu) + 53 tRNA(Lys) + 6 tRNA(Met) + 16 tRNA(Phe) + 21 tRNA(Pro) + 25 tRNA(Ser) + 31 tRNA(Thr) + 7 tRNA(Trp) + 34 tRNA(Val) + 34 tRNA(Asp) + 45 tRNA (Glu) + PAS_chr4_0423_peptide  (cytoplasm)

18050. r_PAS_chr4_0456_peptide_translation
   610 H2O + 305 ATP + 305 GTP + 7 L-Tyrosyl-tRNA(Tyr) + 11 L-Alanyl-tRNA(Ala) + 14 L-Arginyl-tRNA(Arg) + 6 L-Asparaginyl-tRNA(Asn) + 4 L-Glutaminyl-tRNA(Gln) + 8 Glycyl-tRNA(Gly) + 4 L-Histidyl-tRNA(His) + 11 L-Isoleucyl-tRNA(Ile) + 16 L-Leucyl-tRNA(Leu) + 13 L-Lysine-tRNA (Lys) + 3 L-Methionyl-tRNA (Met) + 3 L-Phenylalanyl-tRNA(Phe) + 9 L-Prolyl-tRNA(Pro) + 14 L-Seryl-tRNA(Ser) + 7 L-Threonyl-tRNA(Thr) + 2 L-Tryptophanyl-tRNA(Trp) + 10 L-Valyl-tRNA(Val) + 6 L-Aspartyl-tRNA(Asp) + 4 L-Glutamyl-tRNA(Glu) → 610 H+ + 610 Phosphate + 305 ADP + 305 GDP + 7 tRNA(Tyr) + 11 tRNA(Ala) + 14 tRNA(Arg) + 6 tRNA(Asn) + 4 tRNA(Gln) + 8 tRNA(Gly) + 4 tRNA(His) + 11 tRNA(Ile) + 16 tRNA(Leu) + 13 tRNA(Lys) + 3 tRNA(Met) + 3 tRNA(Phe) + 9 tRNA(Pro) + 14 tRNA(Ser) + 7 tRNA(Thr) + 2 tRNA(Trp) + 10 tRNA(Val) + 6 tRNA(Asp) + 4 tRNA (Glu) + PAS_chr4_0456_peptide  (cytoplasm)

18051. r_PAS_chr4_0464_peptide_translation
   3318 H2O + 1659 ATP + 1659 GTP + 12 L-Tyrosyl-tRNA(Tyr) + 52 L-Alanyl-tRNA(Ala) + 44 L-Arginyl-tRNA(Arg) + 39 L-Asparaginyl-tRNA(Asn) + 8 L-Cysteinyl-tRNA(Cys) + 41 L-Glutaminyl-tRNA(Gln) + 36 Glycyl-tRNA(Gly) + 12 L-Histidyl-tRNA(His) + 37 L-Isoleucyl-tRNA(Ile) + 71 L-Leucyl-tRNA(Leu) + 106 L-Lysine-tRNA (Lys) + 22 L-Methionyl-tRNA (Met) + 26 L-Phenylalanyl-tRNA(Phe) + 24 L-Prolyl-tRNA(Pro) + 47 L-Seryl-tRNA(Ser) + 37 L-Threonyl-tRNA(Thr) + 10 L-Tryptophanyl-tRNA(Trp) + 52 L-Valyl-tRNA(Val) + 67 L-Aspartyl-tRNA(Asp) + 86 L-Glutamyl-tRNA(Glu) → 3318 H+ + 3318 Phosphate + 1659 ADP + 1659 GDP + 12 tRNA(Tyr) + 52 tRNA(Ala) + 44 tRNA(Arg) + 39 tRNA(Asn) + 8 tRNA(Cys) + 41 tRNA(Gln) + 36 tRNA(Gly) + 12 tRNA(His) + 37 tRNA(Ile) + 71 tRNA(Leu) + 106 tRNA(Lys) + 22 tRNA(Met) + 26 tRNA(Phe) + 24 tRNA(Pro) + 47 tRNA(Ser) + 37 tRNA(Thr) + 10 tRNA(Trp) + 52 tRNA(Val) + 67 tRNA(Asp) + 86 tRNA (Glu) + PAS_chr4_0464_peptide  (cytoplasm)

18052. r_PAS_chr4_0506_peptide_translation
   1014 H2O + 507 ATP + 507 GTP + 13 L-Tyrosyl-tRNA(Tyr) + 20 L-Alanyl-tRNA(Ala) + 9 L-Arginyl-tRNA(Arg) + 18 L-Asparaginyl-tRNA(Asn) + 3 L-Cysteinyl-tRNA(Cys) + 10 L-Glutaminyl-tRNA(Gln) + 18 Glycyl-tRNA(Gly) + 5 L-Histidyl-tRNA(His) + 17 L-Isoleucyl-tRNA(Ile) + 23 L-Leucyl-tRNA(Leu) + 16 L-Lysine-tRNA (Lys) + 7 L-Methionyl-tRNA (Met) + 5 L-Phenylalanyl-tRNA(Phe) + 5 L-Prolyl-tRNA(Pro) + 21 L-Seryl-tRNA(Ser) + 15 L-Threonyl-tRNA(Thr) + 2 L-Tryptophanyl-tRNA(Trp) + 13 L-Valyl-tRNA(Val) + 15 L-Aspartyl-tRNA(Asp) + 18 L-Glutamyl-tRNA(Glu) → 1014 H+ + 1014 Phosphate + 507 ADP + 507 GDP + 13 tRNA(Tyr) + 20 tRNA(Ala) + 9 tRNA(Arg) + 18 tRNA(Asn) + 3 tRNA(Cys) + 10 tRNA(Gln) + 18 tRNA(Gly) + 5 tRNA(His) + 17 tRNA(Ile) + 23 tRNA(Leu) + 16 tRNA(Lys) + 7 tRNA(Met) + 5 tRNA(Phe) + 5 tRNA(Pro) + 21 tRNA(Ser) + 15 tRNA(Thr) + 2 tRNA(Trp) + 13 tRNA(Val) + 15 tRNA(Asp) + 18 tRNA (Glu) + PAS_chr4_0506_peptide  (cytoplasm)

18053. r_PAS_chr4_0512_peptide_translation
   3286 H2O + 1643 ATP + 1643 GTP + 25 L-Tyrosyl-tRNA(Tyr) + 31 L-Alanyl-tRNA(Ala) + 49 L-Arginyl-tRNA(Arg) + 37 L-Asparaginyl-tRNA(Asn) + 2 L-Cysteinyl-tRNA(Cys) + 43 L-Glutaminyl-tRNA(Gln) + 38 Glycyl-tRNA(Gly) + 17 L-Histidyl-tRNA(His) + 40 L-Isoleucyl-tRNA(Ile) + 79 L-Leucyl-tRNA(Leu) + 84 L-Lysine-tRNA (Lys) + 16 L-Methionyl-tRNA (Met) + 28 L-Phenylalanyl-tRNA(Phe) + 27 L-Prolyl-tRNA(Pro) + 60 L-Seryl-tRNA(Ser) + 52 L-Threonyl-tRNA(Thr) + 2 L-Tryptophanyl-tRNA(Trp) + 49 L-Valyl-tRNA(Val) + 56 L-Aspartyl-tRNA(Asp) + 86 L-Glutamyl-tRNA(Glu) → 3286 H+ + 3286 Phosphate + 1643 ADP + 1643 GDP + 25 tRNA(Tyr) + 31 tRNA(Ala) + 49 tRNA(Arg) + 37 tRNA(Asn) + 2 tRNA(Cys) + 43 tRNA(Gln) + 38 tRNA(Gly) + 17 tRNA(His) + 40 tRNA(Ile) + 79 tRNA(Leu) + 84 tRNA(Lys) + 16 tRNA(Met) + 28 tRNA(Phe) + 27 tRNA(Pro) + 60 tRNA(Ser) + 52 tRNA(Thr) + 2 tRNA(Trp) + 49 tRNA(Val) + 56 tRNA(Asp) + 86 tRNA (Glu) + PAS_chr4_0512_peptide  (cytoplasm)

18054. r_PAS_chr4_0524_peptide_translation
   1030 H2O + 515 ATP + 515 GTP + 4 L-Tyrosyl-tRNA(Tyr) + 15 L-Alanyl-tRNA(Ala) + 14 L-Arginyl-tRNA(Arg) + 12 L-Asparaginyl-tRNA(Asn) + L-Cysteinyl-tRNA(Cys) + 13 L-Glutaminyl-tRNA(Gln) + 16 Glycyl-tRNA(Gly) + 5 L-Histidyl-tRNA(His) + 13 L-Isoleucyl-tRNA(Ile) + 24 L-Leucyl-tRNA(Leu) + 33 L-Lysine-tRNA (Lys) + 4 L-Methionyl-tRNA (Met) + 10 L-Phenylalanyl-tRNA(Phe) + 4 L-Prolyl-tRNA(Pro) + 15 L-Seryl-tRNA(Ser) + 15 L-Threonyl-tRNA(Thr) + 2 L-Tryptophanyl-tRNA(Trp) + 28 L-Valyl-tRNA(Val) + 12 L-Aspartyl-tRNA(Asp) + 17 L-Glutamyl-tRNA(Glu) → 1030 H+ + 1030 Phosphate + 515 ADP + 515 GDP + 4 tRNA(Tyr) + 15 tRNA(Ala) + 14 tRNA(Arg) + 12 tRNA(Asn) + tRNA(Cys) + 13 tRNA(Gln) + 16 tRNA(Gly) + 5 tRNA(His) + 13 tRNA(Ile) + 24 tRNA(Leu) + 33 tRNA(Lys) + 4 tRNA(Met) + 10 tRNA(Phe) + 4 tRNA(Pro) + 15 tRNA(Ser) + 15 tRNA(Thr) + 2 tRNA(Trp) + 28 tRNA(Val) + 12 tRNA(Asp) + 17 tRNA (Glu) + PAS_chr4_0524_peptide  (cytoplasm)

18055. r_PAS_chr4_0528_peptide_translation
   718 H2O + 359 ATP + 359 GTP + 5 L-Tyrosyl-tRNA(Tyr) + 8 L-Alanyl-tRNA(Ala) + 6 L-Arginyl-tRNA(Arg) + 8 L-Asparaginyl-tRNA(Asn) + 2 L-Cysteinyl-tRNA(Cys) + 9 L-Glutaminyl-tRNA(Gln) + 7 Glycyl-tRNA(Gly) + 3 L-Histidyl-tRNA(His) + 15 L-Isoleucyl-tRNA(Ile) + 17 L-Leucyl-tRNA(Leu) + 7 L-Lysine-tRNA (Lys) + 3 L-Methionyl-tRNA (Met) + 11 L-Phenylalanyl-tRNA(Phe) + 12 L-Prolyl-tRNA(Pro) + 24 L-Seryl-tRNA(Ser) + 13 L-Threonyl-tRNA(Thr) + 4 L-Tryptophanyl-tRNA(Trp) + 9 L-Valyl-tRNA(Val) + 10 L-Aspartyl-tRNA(Asp) + 6 L-Glutamyl-tRNA(Glu) → 718 H+ + 718 Phosphate + 359 ADP + 359 GDP + 5 tRNA(Tyr) + 8 tRNA(Ala) + 6 tRNA(Arg) + 8 tRNA(Asn) + 2 tRNA(Cys) + 9 tRNA(Gln) + 7 tRNA(Gly) + 3 tRNA(His) + 15 tRNA(Ile) + 17 tRNA(Leu) + 7 tRNA(Lys) + 3 tRNA(Met) + 11 tRNA(Phe) + 12 tRNA(Pro) + 24 tRNA(Ser) + 13 tRNA(Thr) + 4 tRNA(Trp) + 9 tRNA(Val) + 10 tRNA(Asp) + 6 tRNA (Glu) + PAS_chr4_0528_peptide  (cytoplasm)

18056. r_PAS_chr4_0547_peptide_translation
   722 H2O + 361 ATP + 361 GTP + 4 L-Tyrosyl-tRNA(Tyr) + 7 L-Alanyl-tRNA(Ala) + 9 L-Arginyl-tRNA(Arg) + 13 L-Asparaginyl-tRNA(Asn) + 8 L-Glutaminyl-tRNA(Gln) + 8 Glycyl-tRNA(Gly) + 2 L-Histidyl-tRNA(His) + 5 L-Isoleucyl-tRNA(Ile) + 21 L-Leucyl-tRNA(Leu) + 18 L-Lysine-tRNA (Lys) + 3 L-Methionyl-tRNA (Met) + 4 L-Phenylalanyl-tRNA(Phe) + 2 L-Prolyl-tRNA(Pro) + 25 L-Seryl-tRNA(Ser) + 7 L-Threonyl-tRNA(Thr) + 6 L-Valyl-tRNA(Val) + 15 L-Aspartyl-tRNA(Asp) + 23 L-Glutamyl-tRNA(Glu) → 722 H+ + 722 Phosphate + 361 ADP + 361 GDP + 4 tRNA(Tyr) + 7 tRNA(Ala) + 9 tRNA(Arg) + 13 tRNA(Asn) + 8 tRNA(Gln) + 8 tRNA(Gly) + 2 tRNA(His) + 5 tRNA(Ile) + 21 tRNA(Leu) + 18 tRNA(Lys) + 3 tRNA(Met) + 4 tRNA(Phe) + 2 tRNA(Pro) + 25 tRNA(Ser) + 7 tRNA(Thr) + 6 tRNA(Val) + 15 tRNA(Asp) + 23 tRNA (Glu) + PAS_chr4_0547_peptide  (cytoplasm)

18057. r_PAS_chr4_0661_peptide_translation
   1202 H2O + 601 ATP + 601 GTP + 10 L-Tyrosyl-tRNA(Tyr) + 17 L-Alanyl-tRNA(Ala) + 22 L-Arginyl-tRNA(Arg) + 14 L-Asparaginyl-tRNA(Asn) + 5 L-Cysteinyl-tRNA(Cys) + 13 L-Glutaminyl-tRNA(Gln) + 13 Glycyl-tRNA(Gly) + 4 L-Histidyl-tRNA(His) + 15 L-Isoleucyl-tRNA(Ile) + 23 L-Leucyl-tRNA(Leu) + 30 L-Lysine-tRNA (Lys) + 6 L-Methionyl-tRNA (Met) + 3 L-Phenylalanyl-tRNA(Phe) + 4 L-Prolyl-tRNA(Pro) + 16 L-Seryl-tRNA(Ser) + 10 L-Threonyl-tRNA(Thr) + 5 L-Tryptophanyl-tRNA(Trp) + 24 L-Valyl-tRNA(Val) + 32 L-Aspartyl-tRNA(Asp) + 34 L-Glutamyl-tRNA(Glu) → 1202 H+ + 1202 Phosphate + 601 ADP + 601 GDP + 10 tRNA(Tyr) + 17 tRNA(Ala) + 22 tRNA(Arg) + 14 tRNA(Asn) + 5 tRNA(Cys) + 13 tRNA(Gln) + 13 tRNA(Gly) + 4 tRNA(His) + 15 tRNA(Ile) + 23 tRNA(Leu) + 30 tRNA(Lys) + 6 tRNA(Met) + 3 tRNA(Phe) + 4 tRNA(Pro) + 16 tRNA(Ser) + 10 tRNA(Thr) + 5 tRNA(Trp) + 24 tRNA(Val) + 32 tRNA(Asp) + 34 tRNA (Glu) + PAS_chr4_0661_peptide  (cytoplasm)

18058. r_PAS_chr4_0667_peptide_translation
   3462 H2O + 1731 ATP + 1731 GTP + 14 L-Tyrosyl-tRNA(Tyr) + 56 L-Alanyl-tRNA(Ala) + 56 L-Arginyl-tRNA(Arg) + 38 L-Asparaginyl-tRNA(Asn) + 33 L-Glutaminyl-tRNA(Gln) + 36 Glycyl-tRNA(Gly) + 13 L-Histidyl-tRNA(His) + 32 L-Isoleucyl-tRNA(Ile) + 61 L-Leucyl-tRNA(Leu) + 98 L-Lysine-tRNA (Lys) + 20 L-Methionyl-tRNA (Met) + 18 L-Phenylalanyl-tRNA(Phe) + 25 L-Prolyl-tRNA(Pro) + 69 L-Seryl-tRNA(Ser) + 44 L-Threonyl-tRNA(Thr) + 7 L-Tryptophanyl-tRNA(Trp) + 44 L-Valyl-tRNA(Val) + 84 L-Aspartyl-tRNA(Asp) + 117 L-Glutamyl-tRNA(Glu) → 3462 H+ + 3462 Phosphate + 1731 ADP + 1731 GDP + 14 tRNA(Tyr) + 56 tRNA(Ala) + 56 tRNA(Arg) + 38 tRNA(Asn) + 33 tRNA(Gln) + 36 tRNA(Gly) + 13 tRNA(His) + 32 tRNA(Ile) + 61 tRNA(Leu) + 98 tRNA(Lys) + 20 tRNA(Met) + 18 tRNA(Phe) + 25 tRNA(Pro) + 69 tRNA(Ser) + 44 tRNA(Thr) + 7 tRNA(Trp) + 44 tRNA(Val) + 84 tRNA(Asp) + 117 tRNA (Glu) + PAS_chr4_0667_peptide  (cytoplasm)

18059. r_PAS_chr4_0668_peptide_translation
   1130 H2O + 565 ATP + 565 GTP + 11 L-Tyrosyl-tRNA(Tyr) + 25 L-Alanyl-tRNA(Ala) + 11 L-Arginyl-tRNA(Arg) + 13 L-Asparaginyl-tRNA(Asn) + 5 L-Cysteinyl-tRNA(Cys) + 10 L-Glutaminyl-tRNA(Gln) + 25 Glycyl-tRNA(Gly) + 8 L-Histidyl-tRNA(His) + 15 L-Isoleucyl-tRNA(Ile) + 18 L-Leucyl-tRNA(Leu) + 15 L-Lysine-tRNA (Lys) + 8 L-Methionyl-tRNA (Met) + 15 L-Phenylalanyl-tRNA(Phe) + 8 L-Prolyl-tRNA(Pro) + 21 L-Seryl-tRNA(Ser) + 18 L-Threonyl-tRNA(Thr) + 6 L-Tryptophanyl-tRNA(Trp) + 17 L-Valyl-tRNA(Val) + 20 L-Aspartyl-tRNA(Asp) + 13 L-Glutamyl-tRNA(Glu) → 1130 H+ + 1130 Phosphate + 565 ADP + 565 GDP + 11 tRNA(Tyr) + 25 tRNA(Ala) + 11 tRNA(Arg) + 13 tRNA(Asn) + 5 tRNA(Cys) + 10 tRNA(Gln) + 25 tRNA(Gly) + 8 tRNA(His) + 15 tRNA(Ile) + 18 tRNA(Leu) + 15 tRNA(Lys) + 8 tRNA(Met) + 15 tRNA(Phe) + 8 tRNA(Pro) + 21 tRNA(Ser) + 18 tRNA(Thr) + 6 tRNA(Trp) + 17 tRNA(Val) + 20 tRNA(Asp) + 13 tRNA (Glu) + PAS_chr4_0668_peptide  (cytoplasm)

18060. r_PAS_chr4_0669_peptide_translation
   702 H2O + 351 ATP + 351 GTP + 5 L-Tyrosyl-tRNA(Tyr) + 10 L-Alanyl-tRNA(Ala) + 17 L-Arginyl-tRNA(Arg) + 8 L-Asparaginyl-tRNA(Asn) + L-Cysteinyl-tRNA(Cys) + 6 L-Glutaminyl-tRNA(Gln) + 15 Glycyl-tRNA(Gly) + 4 L-Histidyl-tRNA(His) + 12 L-Isoleucyl-tRNA(Ile) + 11 L-Leucyl-tRNA(Leu) + 17 L-Lysine-tRNA (Lys) + 5 L-Methionyl-tRNA (Met) + 7 L-Phenylalanyl-tRNA(Phe) + 4 L-Prolyl-tRNA(Pro) + 9 L-Seryl-tRNA(Ser) + 9 L-Threonyl-tRNA(Thr) + L-Tryptophanyl-tRNA(Trp) + 13 L-Valyl-tRNA(Val) + 8 L-Aspartyl-tRNA(Asp) + 13 L-Glutamyl-tRNA(Glu) → 702 H+ + 702 Phosphate + 351 ADP + 351 GDP + 5 tRNA(Tyr) + 10 tRNA(Ala) + 17 tRNA(Arg) + 8 tRNA(Asn) + tRNA(Cys) + 6 tRNA(Gln) + 15 tRNA(Gly) + 4 tRNA(His) + 12 tRNA(Ile) + 11 tRNA(Leu) + 17 tRNA(Lys) + 5 tRNA(Met) + 7 tRNA(Phe) + 4 tRNA(Pro) + 9 tRNA(Ser) + 9 tRNA(Thr) + tRNA(Trp) + 13 tRNA(Val) + 8 tRNA(Asp) + 13 tRNA (Glu) + PAS_chr4_0669_peptide  (cytoplasm)

18061. r_PAS_chr4_0701_peptide_translation
   1874 H2O + 937 ATP + 937 GTP + 16 L-Tyrosyl-tRNA(Tyr) + 33 L-Alanyl-tRNA(Ala) + 25 L-Arginyl-tRNA(Arg) + 15 L-Asparaginyl-tRNA(Asn) + 2 L-Cysteinyl-tRNA(Cys) + 22 L-Glutaminyl-tRNA(Gln) + 20 Glycyl-tRNA(Gly) + 11 L-Histidyl-tRNA(His) + 22 L-Isoleucyl-tRNA(Ile) + 39 L-Leucyl-tRNA(Leu) + 38 L-Lysine-tRNA (Lys) + 8 L-Methionyl-tRNA (Met) + 29 L-Phenylalanyl-tRNA(Phe) + 22 L-Prolyl-tRNA(Pro) + 25 L-Seryl-tRNA(Ser) + 27 L-Threonyl-tRNA(Thr) + 5 L-Tryptophanyl-tRNA(Trp) + 28 L-Valyl-tRNA(Val) + 35 L-Aspartyl-tRNA(Asp) + 46 L-Glutamyl-tRNA(Glu) → 1874 H+ + 1874 Phosphate + 937 ADP + 937 GDP + 16 tRNA(Tyr) + 33 tRNA(Ala) + 25 tRNA(Arg) + 15 tRNA(Asn) + 2 tRNA(Cys) + 22 tRNA(Gln) + 20 tRNA(Gly) + 11 tRNA(His) + 22 tRNA(Ile) + 39 tRNA(Leu) + 38 tRNA(Lys) + 8 tRNA(Met) + 29 tRNA(Phe) + 22 tRNA(Pro) + 25 tRNA(Ser) + 27 tRNA(Thr) + 5 tRNA(Trp) + 28 tRNA(Val) + 35 tRNA(Asp) + 46 tRNA (Glu) + PAS_chr4_0701_peptide  (cytoplasm)

18062. r_PAS_chr4_0716_peptide_translation
   2338 H2O + 1169 ATP + 1169 GTP + 21 L-Tyrosyl-tRNA(Tyr) + 35 L-Alanyl-tRNA(Ala) + 27 L-Arginyl-tRNA(Arg) + 26 L-Asparaginyl-tRNA(Asn) + 3 L-Cysteinyl-tRNA(Cys) + 26 L-Glutaminyl-tRNA(Gln) + 28 Glycyl-tRNA(Gly) + 4 L-Histidyl-tRNA(His) + 27 L-Isoleucyl-tRNA(Ile) + 56 L-Leucyl-tRNA(Leu) + 67 L-Lysine-tRNA (Lys) + 8 L-Methionyl-tRNA (Met) + 24 L-Phenylalanyl-tRNA(Phe) + 24 L-Prolyl-tRNA(Pro) + 38 L-Seryl-tRNA(Ser) + 28 L-Threonyl-tRNA(Thr) + 4 L-Tryptophanyl-tRNA(Trp) + 35 L-Valyl-tRNA(Val) + 41 L-Aspartyl-tRNA(Asp) + 62 L-Glutamyl-tRNA(Glu) → 2338 H+ + 2338 Phosphate + 1169 ADP + 1169 GDP + 21 tRNA(Tyr) + 35 tRNA(Ala) + 27 tRNA(Arg) + 26 tRNA(Asn) + 3 tRNA(Cys) + 26 tRNA(Gln) + 28 tRNA(Gly) + 4 tRNA(His) + 27 tRNA(Ile) + 56 tRNA(Leu) + 67 tRNA(Lys) + 8 tRNA(Met) + 24 tRNA(Phe) + 24 tRNA(Pro) + 38 tRNA(Ser) + 28 tRNA(Thr) + 4 tRNA(Trp) + 35 tRNA(Val) + 41 tRNA(Asp) + 62 tRNA (Glu) + PAS_chr4_0716_peptide  (cytoplasm)

18063. r_PAS_chr4_0717_peptide_translation
   3246 H2O + 1623 ATP + 1623 GTP + 18 L-Tyrosyl-tRNA(Tyr) + 62 L-Alanyl-tRNA(Ala) + 42 L-Arginyl-tRNA(Arg) + 29 L-Asparaginyl-tRNA(Asn) + 38 L-Glutaminyl-tRNA(Gln) + 43 Glycyl-tRNA(Gly) + 14 L-Histidyl-tRNA(His) + 32 L-Isoleucyl-tRNA(Ile) + 65 L-Leucyl-tRNA(Leu) + 78 L-Lysine-tRNA (Lys) + 14 L-Methionyl-tRNA (Met) + 40 L-Phenylalanyl-tRNA(Phe) + 31 L-Prolyl-tRNA(Pro) + 66 L-Seryl-tRNA(Ser) + 53 L-Threonyl-tRNA(Thr) + 3 L-Tryptophanyl-tRNA(Trp) + 44 L-Valyl-tRNA(Val) + 65 L-Aspartyl-tRNA(Asp) + 74 L-Glutamyl-tRNA(Glu) → 3246 H+ + 3246 Phosphate + 1623 ADP + 1623 GDP + 18 tRNA(Tyr) + 62 tRNA(Ala) + 42 tRNA(Arg) + 29 tRNA(Asn) + 38 tRNA(Gln) + 43 tRNA(Gly) + 14 tRNA(His) + 32 tRNA(Ile) + 65 tRNA(Leu) + 78 tRNA(Lys) + 14 tRNA(Met) + 40 tRNA(Phe) + 31 tRNA(Pro) + 66 tRNA(Ser) + 53 tRNA(Thr) + 3 tRNA(Trp) + 44 tRNA(Val) + 65 tRNA(Asp) + 74 tRNA (Glu) + PAS_chr4_0717_peptide  (cytoplasm)

18064. r_PAS_chr4_0728_peptide_translation
   3038 H2O + 1519 ATP + 1519 GTP + 13 L-Tyrosyl-tRNA(Tyr) + 48 L-Alanyl-tRNA(Ala) + 46 L-Arginyl-tRNA(Arg) + 21 L-Asparaginyl-tRNA(Asn) + 2 L-Cysteinyl-tRNA(Cys) + 38 L-Glutaminyl-tRNA(Gln) + 49 Glycyl-tRNA(Gly) + 18 L-Histidyl-tRNA(His) + 38 L-Isoleucyl-tRNA(Ile) + 79 L-Leucyl-tRNA(Leu) + 74 L-Lysine-tRNA (Lys) + 13 L-Methionyl-tRNA (Met) + 23 L-Phenylalanyl-tRNA(Phe) + 34 L-Prolyl-tRNA(Pro) + 49 L-Seryl-tRNA(Ser) + 39 L-Threonyl-tRNA(Thr) + 5 L-Tryptophanyl-tRNA(Trp) + 53 L-Valyl-tRNA(Val) + 51 L-Aspartyl-tRNA(Asp) + 66 L-Glutamyl-tRNA(Glu) → 3038 H+ + 3038 Phosphate + 1519 ADP + 1519 GDP + 13 tRNA(Tyr) + 48 tRNA(Ala) + 46 tRNA(Arg) + 21 tRNA(Asn) + 2 tRNA(Cys) + 38 tRNA(Gln) + 49 tRNA(Gly) + 18 tRNA(His) + 38 tRNA(Ile) + 79 tRNA(Leu) + 74 tRNA(Lys) + 13 tRNA(Met) + 23 tRNA(Phe) + 34 tRNA(Pro) + 49 tRNA(Ser) + 39 tRNA(Thr) + 5 tRNA(Trp) + 53 tRNA(Val) + 51 tRNA(Asp) + 66 tRNA (Glu) + PAS_chr4_0728_peptide  (cytoplasm)

18065. r_PAS_chr4_0742_peptide_translation
   2586 H2O + 1293 ATP + 1293 GTP + 16 L-Tyrosyl-tRNA(Tyr) + 40 L-Alanyl-tRNA(Ala) + 36 L-Arginyl-tRNA(Arg) + 31 L-Asparaginyl-tRNA(Asn) + 6 L-Cysteinyl-tRNA(Cys) + 23 L-Glutaminyl-tRNA(Gln) + 23 Glycyl-tRNA(Gly) + 14 L-Histidyl-tRNA(His) + 45 L-Isoleucyl-tRNA(Ile) + 80 L-Leucyl-tRNA(Leu) + 60 L-Lysine-tRNA (Lys) + 14 L-Methionyl-tRNA (Met) + 30 L-Phenylalanyl-tRNA(Phe) + 16 L-Prolyl-tRNA(Pro) + 49 L-Seryl-tRNA(Ser) + 21 L-Threonyl-tRNA(Thr) + 6 L-Tryptophanyl-tRNA(Trp) + 39 L-Valyl-tRNA(Val) + 36 L-Aspartyl-tRNA(Asp) + 61 L-Glutamyl-tRNA(Glu) → 2586 H+ + 2586 Phosphate + 1293 ADP + 1293 GDP + 16 tRNA(Tyr) + 40 tRNA(Ala) + 36 tRNA(Arg) + 31 tRNA(Asn) + 6 tRNA(Cys) + 23 tRNA(Gln) + 23 tRNA(Gly) + 14 tRNA(His) + 45 tRNA(Ile) + 80 tRNA(Leu) + 60 tRNA(Lys) + 14 tRNA(Met) + 30 tRNA(Phe) + 16 tRNA(Pro) + 49 tRNA(Ser) + 21 tRNA(Thr) + 6 tRNA(Trp) + 39 tRNA(Val) + 36 tRNA(Asp) + 61 tRNA (Glu) + PAS_chr4_0742_peptide  (cytoplasm)

18066. r_PAS_chr4_0750_peptide_translation
   770 H2O + 385 ATP + 385 GTP + 6 L-Alanyl-tRNA(Ala) + 12 L-Arginyl-tRNA(Arg) + 10 L-Asparaginyl-tRNA(Asn) + L-Cysteinyl-tRNA(Cys) + 14 L-Glutaminyl-tRNA(Gln) + 6 Glycyl-tRNA(Gly) + 2 L-Histidyl-tRNA(His) + 6 L-Isoleucyl-tRNA(Ile) + 18 L-Leucyl-tRNA(Leu) + 29 L-Lysine-tRNA (Lys) + 3 L-Methionyl-tRNA (Met) + 6 L-Phenylalanyl-tRNA(Phe) + 9 L-Prolyl-tRNA(Pro) + 10 L-Seryl-tRNA(Ser) + 7 L-Threonyl-tRNA(Thr) + L-Tryptophanyl-tRNA(Trp) + 11 L-Valyl-tRNA(Val) + 16 L-Aspartyl-tRNA(Asp) + 25 L-Glutamyl-tRNA(Glu) → 770 H+ + 770 Phosphate + 385 ADP + 385 GDP + 6 tRNA(Ala) + 12 tRNA(Arg) + 10 tRNA(Asn) + tRNA(Cys) + 14 tRNA(Gln) + 6 tRNA(Gly) + 2 tRNA(His) + 6 tRNA(Ile) + 18 tRNA(Leu) + 29 tRNA(Lys) + 3 tRNA(Met) + 6 tRNA(Phe) + 9 tRNA(Pro) + 10 tRNA(Ser) + 7 tRNA(Thr) + tRNA(Trp) + 11 tRNA(Val) + 16 tRNA(Asp) + 25 tRNA (Glu) + PAS_chr4_0750_peptide  (cytoplasm)

18067. r_PAS_chr4_0761_peptide_translation
   7166 H2O + 3583 ATP + 3583 GTP + 60 L-Tyrosyl-tRNA(Tyr) + 72 L-Alanyl-tRNA(Ala) + 59 L-Arginyl-tRNA(Arg) + 110 L-Asparaginyl-tRNA(Asn) + 16 L-Cysteinyl-tRNA(Cys) + 85 L-Glutaminyl-tRNA(Gln) + 51 Glycyl-tRNA(Gly) + 29 L-Histidyl-tRNA(His) + 137 L-Isoleucyl-tRNA(Ile) + 263 L-Leucyl-tRNA(Leu) + 116 L-Lysine-tRNA (Lys) + 16 L-Methionyl-tRNA (Met) + 96 L-Phenylalanyl-tRNA(Phe) + 46 L-Prolyl-tRNA(Pro) + 202 L-Seryl-tRNA(Ser) + 99 L-Threonyl-tRNA(Thr) + 11 L-Tryptophanyl-tRNA(Trp) + 124 L-Valyl-tRNA(Val) + 104 L-Aspartyl-tRNA(Asp) + 95 L-Glutamyl-tRNA(Glu) → 7166 H+ + 7166 Phosphate + 3583 ADP + 3583 GDP + 60 tRNA(Tyr) + 72 tRNA(Ala) + 59 tRNA(Arg) + 110 tRNA(Asn) + 16 tRNA(Cys) + 85 tRNA(Gln) + 51 tRNA(Gly) + 29 tRNA(His) + 137 tRNA(Ile) + 263 tRNA(Leu) + 116 tRNA(Lys) + 16 tRNA(Met) + 96 tRNA(Phe) + 46 tRNA(Pro) + 202 tRNA(Ser) + 99 tRNA(Thr) + 11 tRNA(Trp) + 124 tRNA(Val) + 104 tRNA(Asp) + 95 tRNA (Glu) + PAS_chr4_0761_peptide  (cytoplasm)

18068. r_PAS_chr4_0776_peptide_translation
   978 H2O + 489 ATP + 489 GTP + 13 L-Tyrosyl-tRNA(Tyr) + 18 L-Alanyl-tRNA(Ala) + 11 L-Arginyl-tRNA(Arg) + 13 L-Asparaginyl-tRNA(Asn) + L-Cysteinyl-tRNA(Cys) + 6 L-Glutaminyl-tRNA(Gln) + 22 Glycyl-tRNA(Gly) + 7 L-Histidyl-tRNA(His) + 14 L-Isoleucyl-tRNA(Ile) + 19 L-Leucyl-tRNA(Leu) + 16 L-Lysine-tRNA (Lys) + 4 L-Methionyl-tRNA (Met) + 13 L-Phenylalanyl-tRNA(Phe) + 8 L-Prolyl-tRNA(Pro) + 18 L-Seryl-tRNA(Ser) + 12 L-Threonyl-tRNA(Thr) + L-Tryptophanyl-tRNA(Trp) + 17 L-Valyl-tRNA(Val) + 18 L-Aspartyl-tRNA(Asp) + 13 L-Glutamyl-tRNA(Glu) → 978 H+ + 978 Phosphate + 489 ADP + 489 GDP + 13 tRNA(Tyr) + 18 tRNA(Ala) + 11 tRNA(Arg) + 13 tRNA(Asn) + tRNA(Cys) + 6 tRNA(Gln) + 22 tRNA(Gly) + 7 tRNA(His) + 14 tRNA(Ile) + 19 tRNA(Leu) + 16 tRNA(Lys) + 4 tRNA(Met) + 13 tRNA(Phe) + 8 tRNA(Pro) + 18 tRNA(Ser) + 12 tRNA(Thr) + tRNA(Trp) + 17 tRNA(Val) + 18 tRNA(Asp) + 13 tRNA (Glu) + PAS_chr4_0776_peptide  (cytoplasm)

18069. r_PAS_chr4_0803_peptide_translation
   1178 H2O + 589 ATP + 589 GTP + 7 L-Tyrosyl-tRNA(Tyr) + 9 L-Alanyl-tRNA(Ala) + 28 L-Arginyl-tRNA(Arg) + 18 L-Asparaginyl-tRNA(Asn) + L-Cysteinyl-tRNA(Cys) + 11 L-Glutaminyl-tRNA(Gln) + 13 Glycyl-tRNA(Gly) + 8 L-Histidyl-tRNA(His) + 14 L-Isoleucyl-tRNA(Ile) + 21 L-Leucyl-tRNA(Leu) + 29 L-Lysine-tRNA (Lys) + 8 L-Methionyl-tRNA (Met) + 21 L-Phenylalanyl-tRNA(Phe) + 15 L-Prolyl-tRNA(Pro) + 13 L-Seryl-tRNA(Ser) + 18 L-Threonyl-tRNA(Thr) + L-Tryptophanyl-tRNA(Trp) + 17 L-Valyl-tRNA(Val) + 14 L-Aspartyl-tRNA(Asp) + 28 L-Glutamyl-tRNA(Glu) → 1178 H+ + 1178 Phosphate + 589 ADP + 589 GDP + 7 tRNA(Tyr) + 9 tRNA(Ala) + 28 tRNA(Arg) + 18 tRNA(Asn) + tRNA(Cys) + 11 tRNA(Gln) + 13 tRNA(Gly) + 8 tRNA(His) + 14 tRNA(Ile) + 21 tRNA(Leu) + 29 tRNA(Lys) + 8 tRNA(Met) + 21 tRNA(Phe) + 15 tRNA(Pro) + 13 tRNA(Ser) + 18 tRNA(Thr) + tRNA(Trp) + 17 tRNA(Val) + 14 tRNA(Asp) + 28 tRNA (Glu) + PAS_chr4_0803_peptide  (cytoplasm)

18070. r_PAS_chr4_0808_peptide_translation
   1290 H2O + 645 ATP + 645 GTP + 7 L-Tyrosyl-tRNA(Tyr) + 31 L-Alanyl-tRNA(Ala) + 33 L-Arginyl-tRNA(Arg) + 5 L-Asparaginyl-tRNA(Asn) + 2 L-Cysteinyl-tRNA(Cys) + 6 L-Glutaminyl-tRNA(Gln) + 60 Glycyl-tRNA(Gly) + 7 L-Histidyl-tRNA(His) + 17 L-Isoleucyl-tRNA(Ile) + 17 L-Leucyl-tRNA(Leu) + 16 L-Lysine-tRNA (Lys) + 7 L-Methionyl-tRNA (Met) + 11 L-Phenylalanyl-tRNA(Phe) + 18 L-Prolyl-tRNA(Pro) + 15 L-Seryl-tRNA(Ser) + 7 L-Threonyl-tRNA(Thr) + L-Tryptophanyl-tRNA(Trp) + 30 L-Valyl-tRNA(Val) + 12 L-Aspartyl-tRNA(Asp) + 20 L-Glutamyl-tRNA(Glu) → 1290 H+ + 1290 Phosphate + 645 ADP + 645 GDP + 7 tRNA(Tyr) + 31 tRNA(Ala) + 33 tRNA(Arg) + 5 tRNA(Asn) + 2 tRNA(Cys) + 6 tRNA(Gln) + 60 tRNA(Gly) + 7 tRNA(His) + 17 tRNA(Ile) + 17 tRNA(Leu) + 16 tRNA(Lys) + 7 tRNA(Met) + 11 tRNA(Phe) + 18 tRNA(Pro) + 15 tRNA(Ser) + 7 tRNA(Thr) + tRNA(Trp) + 30 tRNA(Val) + 12 tRNA(Asp) + 20 tRNA (Glu) + PAS_chr4_0808_peptide  (cytoplasm)